A KEGG organism pathway
Organism: Zymomonas mobilis subsp. mobilis NCIMB 11163 (Prokaryotes > Bacteria > Alphaproteobacteria > Zymomonas)
Derived from the reference map by orthology, which does not show that the pathway is active here.

Reactions:
  Trinitrotoluene => 4-Hydroxylamino-2,6-dinitrotoluene. Trinitrotoluene + 2 NADPH + 2 H+ <=> 4-Hydroxylamino-2,6-dinitrotoluene + 2 NADP+ + H2O (R08014, EC 1.-.-.-). Catalysed by N-ethylmaleimide reductase: Za10_1256.
  Trinitrotoluene => 4-Hydroxylamino-2,6-dinitrotoluene. Trinitrotoluene + 2 NADH + 2 H+ <=> 4-Hydroxylamino-2,6-dinitrotoluene + 2 NAD+ + H2O (R08017, EC 1.-.-.-). Catalysed by N-ethylmaleimide reductase: Za10_1256.
  Trinitrotoluene => 2-Hydroxylamino-4,6-dinitrotoluene. Trinitrotoluene + 2 NADH + 2 H+ <=> 2-Hydroxylamino-4,6-dinitrotoluene + 2 NAD+ + H2O (R08042, EC 1.-.-.-). Catalysed by N-ethylmaleimide reductase: Za10_1256.

The pathway described above: Nitrotoluene degradation - Zymomonas mobilis subsp. mobilis NCIMB 11163
KEGG pathway zmn00633
Class: Metabolism > Xenobiotics biodegradation and metabolism
